KBase model GCF_000023465.1: Galactose metabolism
Organism: Zunongwangia profunda SM-A87
5 reactions and 10 genes.
The model file names no subsystems; reactions are grouped by the subsystem or pathway that their identifiers have in BiGG, VMH, KEGG or MetaCyc, so a group may be only a fragment of its pathway.

1. ATP:D-tagatose-6-phosphate 1-phosphotransferase, EC 2.7.1.11, 2.7.1.144, 2.7.1.56
   ATP + D-Tagatose 6-phosphate ⇌ ADP + H+ + D-Tagatose 1,6-biphosphate  (cytosol)
   Genes: ZPR_RS16120 and pfkA and pfkA
   KEGG R03236

2. UDPglucose 4-epimerase, EC 5.1.3.2
   UDP-glucose ⇌ UDP-galactose  (cytosol)
   Genes: ZPR_RS05130 and galE and ZPR_RS15445 and ZPR_RS10715
   KEGG R00291

3. UTP:alpha-D-galactose-1-phosphate uridylyltransferase, EC 2.7.7.10
   UTP + D-Galactose 1-phosphate ⇌ PPi + UDP-galactose  (cytosol)
   Genes: ZPR_RS13455
   KEGG R00502

4. Raffinose fructohydrolase, EC 3.2.1.26
   H2O + Melitose → D-Fructose + Melibiose  (cytosol)
   Genes: ZPR_RS15165 and ZPR_RS00715
   KEGG R06100

5. ATP:D-galactose 1-phosphotransferase, EC 2.7.1.6
   ATP + Galactose ⇌ ADP + H+ + D-Galactose 1-phosphate  (cytosol)
   Genes: galK
   KEGG R01092

Genes: ZPR_RS16120, pfkA, ZPR_RS05130, galE, ZPR_RS15445, ZPR_RS10715, ZPR_RS13455, ZPR_RS15165, ZPR_RS00715, galK